Starch and sucrose metabolism in Geobacter pickeringii
Subsystem of KBase model GCF_000817955.1, a genome-scale metabolic model of Geobacter pickeringii. It holds 4 reactions and 2 genes.
The model file names no subsystems; reactions are grouped by the subsystem or pathway that their identifiers have in BiGG, VMH, KEGG or MetaCyc, so a group may be only a fragment of its pathway.

reaction | equation | compartment | EC | gene rule | PMID
rxn08126_c0: Amylomaltase (maltotriose) | Maltose + Amylotriose <=> D-Glucose + Maltotetraose | cytosol | 2.4.1.25, 2.4.1.8, 3.2.1.20 | GPICK_RS05955 | -
rxn08127_c0: Amylomaltase (maltotetraose) | Maltose + Maltotetraose <=> D-Glucose + Maltopentaose | cytosol | 2.4.1.25, 2.4.1.8, 3.2.1.20 | GPICK_RS05955 | -
rxn08128_c0: Amylomaltase (maltopentaose) | Maltose + Maltopentaose <=> D-Glucose + Maltohexaose | cytosol | 2.4.1.25, 2.4.1.8, 3.2.1.20 | GPICK_RS05955 | -
rxn00702_c0: CTP:alpha-D-glucose-1-phosphate cytidylyltransferase | CTP + Glucose-1-phosphate <=> PPi + CDP-glucose | cytosol | 2.7.7.33 | GPICK_RS13275 | -

Genes: GPICK_RS05955, GPICK_RS13275